Fatty Acid Metabolism in Bacteroides nordii CL02T12C05
Subsystem of EMBL GEMs Bacteroides nordii CL02T12C05, a genome-scale metabolic model of Bacteroides nordii CL02T12C05. It holds 3 reactions.
The model file names no subsystems; reactions are grouped by the subsystem or pathway that their identifiers have in BiGG, VMH, KEGG or MetaCyc, so a group may be only a fragment of its pathway.

1. PLIPA1E160, EC 3.1.1.32
   H2O + Phosphatidylethanolamine (dihexadecanoyl, n-C16:0) => 2-Acyl-sn-glycero-3-phosphoethanolamine (n-C16:0) + H+ + Hexadecanoate (n-C16:0)  (cytosol)

2. PLIPA1E180, EC 3.1.1.32
   H2O + Phosphatidylethanolamine (dioctadecanoyl, n-C18:0) => 2-Acyl-sn-glycero-3-phosphoethanolamine (n-C18:0) + H+ + Octadecanoate (n-C18:0)  (cytosol)

3. FAS200
   3 H+ + Malonyl-CoA + 2 NADPH + Octadecanoate (n-C18:0) => CO2 + CoA + H2O + 2 NADP+ + Arachidic acid  (cytosol)